A KEGG organism pathway
Organism: Campylobacter jejuni subsp. doylei 269.97 (Prokaryotes > Bacteria > Campylobacterota > Campylobacter)
Derived from the reference map by orthology, which does not show that the pathway is active here.

Reaction sequence 1
(1) Pyruvate => (S)-2-Acetolactate. (S)-2-Acetolactate + CO2 <=> 2 Pyruvate (R00226, EC 2.2.1.6). Catalysed by acetolactate synthase I/II/III large subunit: ilvB (JJD26997_1096); acetolactate synthase I/III small subunit: ilvH (JJD26997_1095).
(2) (S)-2-Acetolactate <=> 3-Hydroxy-3-methyl-2-oxobutanoic acid (R05071, EC 1.1.1.86). Catalysed by ketol-acid reductoisomerase: ilvC (JJD26997_1367).
(3) 3-Hydroxy-3-methyl-2-oxobutanoic acid <=> (R)-2,3-Dihydroxy-3-methylbutanoate. (R)-2,3-Dihydroxy-3-methylbutanoate + NADP+ <=> 3-Hydroxy-3-methyl-2-oxobutanoic acid + NADPH + H+ (R04440, EC 1.1.1.86). Catalysed by ketol-acid reductoisomerase: ilvC.
  Alternative to steps 2-3: (S)-2-Acetolactate => (R)-2,3-Dihydroxy-3-methylbutanoate. (R)-2,3-Dihydroxy-3-methylbutanoate + NADP+ <=> (S)-2-Acetolactate + NADPH + H+ (R04439, EC 1.1.1.86). Catalysed by ketol-acid reductoisomerase: ilvC.
(4) (R)-2,3-Dihydroxy-3-methylbutanoate => 3-Methyl-2-oxobutanoic acid. (R)-2,3-Dihydroxy-3-methylbutanoate <=> 3-Methyl-2-oxobutanoic acid + H2O (R04441, EC 4.2.1.9). Catalysed by dihydroxy-acid dehydratase: ilvD (JJD26997_0013).
(5) 3-Methyl-2-oxobutanoic acid => L-Valine. L-Valine + 2-Oxoglutarate <=> 3-Methyl-2-oxobutanoic acid + L-Glutamate (R01214, EC 2.6.1.42). Catalysed by branched-chain amino acid aminotransferase: ilvE (JJD26997_1707).
(6) New starting compound: 2-Oxobutanoate => (S)-2-Aceto-2-hydroxybutanoate. Pyruvate + 2-Oxobutanoate <=> (S)-2-Aceto-2-hydroxybutanoate + CO2 (R08648, EC 2.2.1.6). Catalysed by acetolactate synthase I/II/III large subunit: ilvB; acetolactate synthase I/III small subunit: ilvH.
(7) (S)-2-Aceto-2-hydroxybutanoate <=> (R)-3-Hydroxy-3-methyl-2-oxopentanoate (R05069, EC 1.1.1.86). Catalysed by ketol-acid reductoisomerase: ilvC.
(8) (R)-3-Hydroxy-3-methyl-2-oxopentanoate <=> (R)-2,3-Dihydroxy-3-methylpentanoate. (R)-2,3-Dihydroxy-3-methylpentanoate + NADP+ <=> (R)-3-Hydroxy-3-methyl-2-oxopentanoate + NADPH + H+ (R05068, EC 1.1.1.86). Catalysed by ketol-acid reductoisomerase: ilvC.
(9) (R)-2,3-Dihydroxy-3-methylpentanoate => (S)-3-Methyl-2-oxopentanoic acid. (R)-2,3-Dihydroxy-3-methylpentanoate <=> (S)-3-Methyl-2-oxopentanoic acid + H2O (R05070, EC 4.2.1.9). Catalysed by dihydroxy-acid dehydratase: ilvD.
(10) (S)-3-Methyl-2-oxopentanoic acid => L-Isoleucine. L-Isoleucine + 2-Oxoglutarate <=> (S)-3-Methyl-2-oxopentanoic acid + L-Glutamate (R02199, EC 2.6.1.42). Catalysed by branched-chain amino acid aminotransferase: ilvE.

Reaction sequence 2
(1) 3-Methyl-2-oxobutanoic acid + Acetyl-CoA => alpha-Isopropylmalate. alpha-Isopropylmalate + CoA <=> Acetyl-CoA + 3-Methyl-2-oxobutanoic acid + H2O (R01213, EC 2.3.3.13). Catalysed by 2-isopropylmalate synthase: JJD26997_1386, leuA (JJD26997_2096).
(2) alpha-Isopropylmalate <=> (2R,3S)-3-Isopropylmalate. alpha-Isopropylmalate <=> 2-Isopropylmaleate + H2O (R03968, EC 4.2.1.33). Catalysed by 3-isopropylmalate/(R)-2-methylmalate dehydratase large subunit: leuC (JJD26997_2094); 3-isopropylmalate/(R)-2-methylmalate dehydratase small subunit: leuD (JJD26997_2092). Then: (2R,3S)-3-Isopropylmalate <=> 2-Isopropylmaleate + H2O (R04001, EC 4.2.1.33). Catalysed by 3-isopropylmalate/(R)-2-methylmalate dehydratase large subunit: leuC; 3-isopropylmalate/(R)-2-methylmalate dehydratase small subunit: leuD.
(3) (2R,3S)-3-Isopropylmalate => 4-Methyl-2-oxopentanoate. (2R,3S)-3-Isopropylmalate + NAD+ <=> (2S)-2-Isopropyl-3-oxosuccinate + NADH + H+ (R04426, EC 1.1.1.85). Catalysed by 3-isopropylmalate dehydrogenase: leuB (JJD26997_2095). Then: 4-Methyl-2-oxopentanoate + CO2 <=> (2S)-2-Isopropyl-3-oxosuccinate (R01652). Non-enzymatic.

Reaction sequence 3 (genes listed for only part of it)
(1) Pyruvate => (R)-2-Methylmalate. Reaction R07399. No gene is listed for this step.
(2) (R)-2-Methylmalate => 2-Methylmaleate. (R)-2-Methylmalate <=> 2-Methylmaleate + H2O (R03896, EC 4.2.1.35). Catalysed by 3-isopropylmalate/(R)-2-methylmalate dehydratase large subunit: leuC; 3-isopropylmalate/(R)-2-methylmalate dehydratase small subunit: leuD.
(3) 2-Methylmaleate => D-erythro-3-Methylmalate. 2-Methylmaleate + H2O <=> D-erythro-3-Methylmalate (R03898, EC 4.2.1.35). Catalysed by 3-isopropylmalate/(R)-2-methylmalate dehydratase large subunit: leuC; 3-isopropylmalate/(R)-2-methylmalate dehydratase small subunit: leuD.
(4) D-erythro-3-Methylmalate => 2-Oxobutanoate. 2-Oxobutanoate + CO2 + NADH + H+ <=> D-erythro-3-Methylmalate + NAD+ (R00994, EC 1.1.1.85). Catalysed by 3-isopropylmalate dehydrogenase: leuB.

Further reactions
  L-Threonine => 2-Oxobutanoate. L-Threonine <=> 2-Oxobutanoate + Ammonia (R00996, EC 4.3.1.19). Catalysed by threonine dehydratase: ilvA (JJD26997_1187).
  L-Leucine <=> 4-Methyl-2-oxopentanoate. L-Leucine + 2-Oxoglutarate <=> 4-Methyl-2-oxopentanoate + L-Glutamate (R01090, EC 2.6.1.42). Catalysed by branched-chain amino acid aminotransferase: ilvE.

Name of this pathway: Valine, leucine and isoleucine biosynthesis - Campylobacter jejuni subsp. doylei 269.97
KEGG pathway cjd00290
Class: Metabolism > Amino acid metabolism

Modules complete in this genome
  Valine/isoleucine biosynthesis, pyruvate => valine / 2-oxobutanoate => isoleucine (M00019)
  Isoleucine biosynthesis, threonine => 2-oxobutanoate => isoleucine (M00570)
  Leucine biosynthesis, 2-oxoisovalerate => 2-oxoisocaproate (M00432)
